SRR9275342.asm1 (Gibbons-Lab/2021_microbiome_course_data): Metabolite Repair
Organism: an organism or community that the file does not name
8 reactions and 2 genes.
The model file names no subsystems; reactions are grouped by the subsystem or pathway that their identifiers have in BiGG, VMH, KEGG or MetaCyc, so a group may be only a fragment of its pathway.

1. NADH hydratase
   H2O + NADH -> (R)-NADHX  (cytosol)
   Genes: k141_21_2 (can also be spontaneous)

2. NADHX epimerase
   Adenosine 5'-(3-{5-[(2S)-5-carbamoyl-2-hydroxy-3,4-dihydropyridin-1-yl]-5-deoxy-?-D-ribofuranosyl} dihydrogen diphosphate) <-> (R)-NADHX  (cytosol)
   Genes: k141_30_796

3. NADH hydratase
   H2O + NADH -> Adenosine 5'-(3-{5-[(2S)-5-carbamoyl-2-hydroxy-3,4-dihydropyridin-1-yl]-5-deoxy-?-D-ribofuranosyl} dihydrogen diphosphate)  (cytosol)
   Genes: k141_21_2 (can also be spontaneous)

4. NADHX dehydratase
   ADP + Adenosine 5'-(3-{5-[(2S)-5-carbamoyl-2-hydroxy-3,4-dihydropyridin-1-yl]-5-deoxy-?-D-ribofuranosyl} dihydrogen diphosphate) -> AMP + H+ + NADH + Phosphate  (cytosol)
   Genes: k141_30_796

5. NADPH hydratase
   H2O + NADPH -> (R)-NADPHX  (cytosol)
   Genes: k141_21_2 (can also be spontaneous)

6. NADPHX epimerase
   (R)-NADPHX <-> (S)-NADPHX  (cytosol)
   Genes: k141_30_796

7. NADPHX dehydratase
   ADP + (S)-NADPHX -> AMP + H+ + NADPH + Phosphate  (cytosol)
   Genes: k141_30_796

8. NADPH hydratase
   H2O + NADPH -> (S)-NADPHX  (cytosol)
   Genes: k141_21_2 (can also be spontaneous)